Novobiocin biosynthesis in Rhodopseudomonas palustris (strain DX-1)
Subsystem of Path2Models BMID000000141678, a genome-scale metabolic model of Rhodopseudomonas palustris (strain DX-1). It holds 2 reactions and 4 genes.
The model assigns no subsystems; reactions are grouped by the KEGG pathway of their KEGG reaction, so a group may be only a fragment of its pathway. Arrows are two-way because the pipeline did not curate directions.

- 2-oxoglutarate + L-tyrosine zwitterion ⇌ 3-(4-hydroxyphenyl)pyruvate + L-glutamate in the intracellular. L-tyrosine:2-oxoglutarate aminotransferase (EC 2.6.1.1, 2.6.1.5, 2.6.1.57, 2.6.1.9), encoded by Rpdx1_4544 or Rpdx1_4657.
- prephenate + NAD(+) ⇌ NADH(2-) + CO(2) + 3-(4-hydroxyphenyl)pyruvate in the intracellular. Prephenate:NAD+ oxidoreductase(decarboxylating) (EC 1.3.1.12, 1.3.1.43, 1.3.1.52), encoded by Rpdx1_4658 or MetaCyc_GHQR_4714_MONOMER.

Genes: Rpdx1_4544, Rpdx1_4657, Rpdx1_4658, MetaCyc_GHQR_4714_MONOMER